Path2Models BMID000000142404: Aminoacyl-tRNA biosynthesis
Organism: Thermobacillus composti (strain DSM 18247 / JCM 13945 / KWC4)
24 reactions and 26 genes.
The model assigns no subsystems; reactions are grouped by the KEGG pathway of their KEGG reaction, so a group may be only a fragment of its pathway. Arrows are two-way because the pipeline did not curate directions.

- (6S)-5,6,7,8-tetrahydrofolate + N-formylmethionyl-tRNA(fMet) ⇌ 10-formyltetrahydrofolate(2-) + Met-tRNA(Met) in the intracellular. 10-Formyltetrahydrofolate:L-methionyl-tRNA N-formyltransferase (EC 2.1.2.9), encoded by Theco_2184.
- H(+) + diphosphate(3-) + AMP + Met-tRNA(Met) ⇌ ATP + L-methionine zwitterion + tRNA(Met) in the intracellular. L-Methionine:tRNAMet ligase (AMP-forming) (EC 6.1.1.10), encoded by Theco_2004.
- H(+) + ATP + L-cysteine zwitterion + tRNA(Cys) ⇌ diphosphate(3-) + AMP + L-cysteinyl-tRNA(Cys) in the intracellular. L-Cysteine:tRNA(Cys) ligase (AMP-forming) (EC 6.1.1.16), encoded by Theco_0250.
- ATP + L-glutamate + tRNA(Glu) ⇌ diphosphate(3-) + AMP + L-glutamyl-tRNA(Glu) in the intracellular. L-glutamate:tRNA(Glu) ligase (AMP-forming) (EC 6.1.1.17, 6.1.1.24), encoded by Theco_1596 or Theco_0248.
- H2O + ATP + L-glutamine zwitterion + L-glutamyl-tRNA(Glu) ⇌ 2 H(+) + ADP + L-glutamate + Gln-tRNA(Gln) + phosphate in the intracellular. Glu-tRNA(Gln):L-glutamine amido-ligase(ADP-forming) (EC 6.3.5.7), encoded by Theco_2915 or Theco_2916 or Theco_2917.
- H(+) + diphosphate(3-) + AMP + Gln-tRNA(Gln) ⇌ ATP + L-glutamine zwitterion + tRNA(Gln) in the intracellular. L-Glutamine:tRNA(Gln) ligase (AMP-forming) (EC 6.1.1.18), encoded by Theco_3921.
- H2O + ATP + L-glutamine zwitterion + L-aspartyl-tRNA(Asn) ⇌ 2 H(+) + ADP + L-glutamate + Asn-tRNA(Asn) + phosphate in the intracellular. Asp-tRNA(Asn):L-glutamine amido-ligase (ADP-forming) (EC 6.3.5.6), encoded by Theco_2915 or Theco_2916 or Theco_2917.
- H(+) + ATP + tRNA(Gln) + L-glutamate ⇌ diphosphate(3-) + AMP + L-glutamyl-tRNA(Glu) in the intracellular. L-Glutamate:tRNA(Gln) ligase (AMP-forming) (EC 6.1.1.24), encoded by Theco_0248.
- H(+) + diphosphate(3-) + AMP + L-isoleucyl-tRNA(Ile) ⇌ L-isoleucine zwitterion + ATP + tRNA(Ile) in the intracellular. L-Isoleucine:tRNA(Ile) ligase (AMP-forming) (EC 6.1.1.5), encoded by Theco_2300.
- H(+) + diphosphate(3-) + AMP + L-histidyl-tRNA(His) ⇌ L-histidine zwitterion + ATP + tRNA(His) in the intracellular. L-Histidine:tRNA(His) ligase (AMP-forming) (EC 6.1.1.21), encoded by Theco_2501.
- H(+) + diphosphate(3-) + AMP + L-phenylalanyl-tRNA(Phe) ⇌ ATP + tRNA(Phe) + L-phenylalanine in the intracellular. L-Phenylalanine:tRNA(Ala) ligase (AMP-forming) (EC 6.1.1.20), encoded by Theco_1102 or Theco_1103.
- 2 H(+) + diphosphate(3-) + AMP + Arg-tRNA(Arg) ⇌ ATP + L-argininium(1+) + tRNA(Arg) in the intracellular. L-Arginine:tRNA(Arg) ligase (AMP-forming) (EC 6.1.1.19), encoded by Theco_3546.
- H(+) + diphosphate(3-) + AMP + glycyl-tRNA(Gly) ⇌ glycine + ATP + tRNA(Gly) in the intracellular. glycine:tRNA(Gly) ligase (AMP-forming) (EC 6.1.1.14), encoded by Theco_2361 or Theco_2362.
- ATP + L-aspartate(1-) + tRNA(Asp) ⇌ diphosphate(3-) + AMP + L-aspartyl-tRNA(Asn) in the intracellular. L-Aspartate:tRNA(Asp) ligase (AMP-forming) (EC 6.1.1.12, 6.1.1.23), encoded by Theco_2500.
- H(+) + diphosphate(3-) + AMP + L-seryl-tRNA(Ser) ⇌ ATP + L-serine + tRNA(Ser) in the intracellular. L-Serine:tRNA(Ser) ligase (AMP-forming) (EC 6.1.1.11), encoded by Theco_3651.
- H(+) + ATP + L-serine + tRNA(Sec) ⇌ diphosphate(3-) + AMP + L-seryl-tRNA(Sec) in the intracellular. L-serine:tRNASec ligase (AMP-forming) (EC 6.1.1.11), encoded by Theco_3651.
- H(+) + diphosphate(3-) + AMP + L-valyl-tRNA(Val) ⇌ L-valine zwitterion + ATP + tRNA(Val) in the intracellular. L-Valine:tRNAVal ligase (AMP-forming) (EC 6.1.1.9), encoded by Theco_2565.
- H(+) + diphosphate(3-) + AMP + Ala-tRNA(Ala) ⇌ ATP + L-alanine zwitterion + tRNA(Ala) in the intracellular. L-Alanine:tRNA(Ala) ligase (AMP-forming) (EC 6.1.1.7), encoded by Theco_2489.
- H(+) + ATP + L-lysinium(1+) + MNXM95609 ⇌ diphosphate(3-) + AMP + L-lysyl-tRNA(Lys) in the intracellular. L-Lysine:tRNALys ligase (AMP-forming) (EC 6.1.1.6), encoded by Theco_3657.
- H(+) + diphosphate(3-) + AMP + Leu-tRNA(Leu) ⇌ L-leucine zwitterion + ATP + tRNA(Leu) in the intracellular. L-Leucine:tRNA(Leu) ligase (AMP-forming) (EC 6.1.1.4), encoded by Theco_2421.
- H(+) + diphosphate(3-) + AMP + L-threonyl-tRNA(Thr) ⇌ L-threonine zwitterion + ATP + tRNA(Thr) in the intracellular. L-Threonine:tRNA(Thr) ligase (AMP-forming) (EC 6.1.1.3), encoded by Theco_2708.
- H(+) + diphosphate(3-) + AMP + L-tryptophyl-tRNA(Trp) ⇌ ATP + tRNA(Trp) + L-tryptophan zwitterion in the intracellular. L-Tryptophan -tRNA(Trp) ligase (AMP-forming) (EC 6.1.1.2), encoded by Theco_0836.
- H(+) + diphosphate(3-) + AMP + L-tyrosyl-tRNA(Tyr) ⇌ ATP + L-tyrosine zwitterion + tRNA(Tyr) in the intracellular. L-Tyrosine:tRNA(Tyr) ligase (AMP-forming) (EC 6.1.1.1), encoded by Theco_2214.
- H(+) + diphosphate(3-) + AMP + L-prolyl-tRNA(Pro) ⇌ L-proline + ATP + tRNA(Pro) in the intracellular. L-proline:tRNA(Pro) ligase (AMP-forming) (EC 6.1.1.15), encoded by Theco_2063.